ATLASmodel_new (apachecolab/GEM-Generation-Pipeline): Reactions with no subsystem (part 18 of 453)
Organism: an organism or community that the file does not name
133845 reactions.

3813. R263
   NADH|DPNH|Reducednicotinamide adenine dinucleotide| + H+ + 3alpha,7alpha-Dihydroxy-12-oxo-5beta-cholanate <=> NAD+|NAD|Nicotinamideadenine dinucleotide|DPN|Diphosphopyridinenucleotide|Nadide| + Cholic acid

3814. R264
   NADH|DPNH|Reducednicotinamide adenine dinucleotide| + H+ + (5Z,13E)-9alpha-Hydroxy-11,15-dioxoprosta-5,13-dienoate <=> NAD+|NAD|Nicotinamideadenine dinucleotide|DPN|Diphosphopyridinenucleotide|Nadide| + Prostaglandin D2

3815. R266
   NADH|DPNH|Reducednicotinamide adenine dinucleotide| + H+ + 6-Lactoyl-5,6,7,8-tetrahydropterin <=> NAD+|NAD|Nicotinamideadenine dinucleotide|DPN|Diphosphopyridinenucleotide|Nadide| + Tetrahydrobiopterin

3816. R9182
   NADH|DPNH|Reducednicotinamide adenine dinucleotide| + H+ + 7,8-Dihydrobiopterin <=> NAD+|NAD|Nicotinamideadenine dinucleotide|DPN|Diphosphopyridinenucleotide|Nadide| + Tetrahydrobiopterin

3817. R9213
   NADPH + H+ + 7,8-Dihydrobiopterin <=> NADP+|NADP|Nicotinamideadenine dinucleotide phosphate|beta-Nicotinamideadenine dinucleotide phosphate|TPN|Triphosphopyridinenucleotide| + Tetrahydrobiopterin

3818. R9585
   Oxygen + Tetrahydrobiopterin <=> Hydrogen peroxide|H2O2|Oxydol| + 7,8-Dihydrobiopterin

3819. R410
   NADH|DPNH|Reducednicotinamide adenine dinucleotide| + H+ + Sepiapterin <=> NAD+|NAD|Nicotinamideadenine dinucleotide|DPN|Diphosphopyridinenucleotide|Nadide| + 7,8-Dihydrobiopterin

3820. R1187
   NADPH + H+ + Sepiapterin <=> NADP+|NADP|Nicotinamideadenine dinucleotide phosphate|beta-Nicotinamideadenine dinucleotide phosphate|TPN|Triphosphopyridinenucleotide| + 7,8-Dihydrobiopterin

3821. R9196
   NAD+|NAD|Nicotinamideadenine dinucleotide|DPN|Diphosphopyridinenucleotide|Nadide| + 7,8-Dihydrobiopterin <=> NADH|DPNH|Reducednicotinamide adenine dinucleotide| + H+ + Biopterin

3822. R269
   NADH|DPNH|Reducednicotinamide adenine dinucleotide| + H+ + D-Erythrulose <=> NAD+|NAD|Nicotinamideadenine dinucleotide|DPN|Diphosphopyridinenucleotide|Nadide| + Erythritol

3823. R270
   NAD+|NAD|Nicotinamideadenine dinucleotide|DPN|Diphosphopyridinenucleotide|Nadide| + Alditol <=> NADH|DPNH|Reducednicotinamide adenine dinucleotide| + H+ + Aldose

3824. R349
   NAD+|NAD|Nicotinamideadenine dinucleotide|DPN|Diphosphopyridinenucleotide|Nadide| + Aldose <=> NADH|DPNH|Reducednicotinamide adenine dinucleotide| + H+ + 2-Oxoaldehyde

3825. R271
   NAD+|NAD|Nicotinamideadenine dinucleotide|DPN|Diphosphopyridinenucleotide|Nadide| + Alditol <=> NADH|DPNH|Reducednicotinamide adenine dinucleotide| + H+ + 2-Hydroxycarbonyl compound

3826. R461
   NAD+|NAD|Nicotinamideadenine dinucleotide|DPN|Diphosphopyridinenucleotide|Nadide| + 2-Hydroxycarbonyl compound <=> NADH|DPNH|Reducednicotinamide adenine dinucleotide| + H+ + 2-Oxoaldehyde

3827. R273
   NADH|DPNH|Reducednicotinamide adenine dinucleotide| + H+ + Pyridoxal <=> NAD+|NAD|Nicotinamideadenine dinucleotide|DPN|Diphosphopyridinenucleotide|Nadide| + Pyridoxine

3828. R274
   NADH|DPNH|Reducednicotinamide adenine dinucleotide| + H+ + Isopyridoxal <=> NAD+|NAD|Nicotinamideadenine dinucleotide|DPN|Diphosphopyridinenucleotide|Nadide| + Pyridoxine

3829. R1018
   NADPH + H+ + Isopyridoxal <=> NADP+|NADP|Nicotinamideadenine dinucleotide phosphate|beta-Nicotinamideadenine dinucleotide phosphate|TPN|Triphosphopyridinenucleotide| + Pyridoxine

3830. R10556
   Hydrogen peroxide|H2O2|Oxydol| + Pyridoxine <=> 2 H2O + Pyridoxal

3831. R1905
   H2O + NAD+|NAD|Nicotinamideadenine dinucleotide|DPN|Diphosphopyridinenucleotide|Nadide| + Pyridoxal <=> NADH|DPNH|Reducednicotinamide adenine dinucleotide| + H+ + 4-Pyridoxate

3832. R276
   NADH|DPNH|Reducednicotinamide adenine dinucleotide| + H+ + 3-Ketosphingosine <=> NAD+|NAD|Nicotinamideadenine dinucleotide|DPN|Diphosphopyridinenucleotide|Nadide| + Sphingosine

3833. R279
   NAD+|NAD|Nicotinamideadenine dinucleotide|DPN|Diphosphopyridinenucleotide|Nadide| + Cellobiose <=> NADH|DPNH|Reducednicotinamide adenine dinucleotide| + H+ + Cellobiono-1,5-lactone

3834. R280
   NADH|DPNH|Reducednicotinamide adenine dinucleotide| + H+ + 3-Ketolactose <=> NAD+|NAD|Nicotinamideadenine dinucleotide|DPN|Diphosphopyridinenucleotide|Nadide| + Cellobiose

3835. R1057
   NADP+|NADP|Nicotinamideadenine dinucleotide phosphate|beta-Nicotinamideadenine dinucleotide phosphate|TPN|Triphosphopyridinenucleotide| + Cellobiose <=> NADPH + H+ + Cellobiono-1,5-lactone

3836. R42437
   UDP-glucose + D-Glucono-1,5-lactone <=> UDP + Cellobiono-1,5-lactone

3837. R42846
   D-Glucono-1,5-lactone + ADP-glucose <=> ADP + Cellobiono-1,5-lactone

3838. R43563
   GDP-mannose + D-Glucono-1,5-lactone <=> GDP + Cellobiono-1,5-lactone

3839. R44031
   D-Glucono-1,5-lactone + CDP-glucose <=> CDP + Cellobiono-1,5-lactone

3840. R43880
   CDP + Hydroxychlorobactene glucoside <=> CDP-glucose + Hydroxychlorobactene

3841. R13505
   NADPH + Oxygen + H+ + 1',2'-Dihydrochlorobactene <=> H2O + NADP+|NADP|Nicotinamideadenine dinucleotide phosphate|beta-Nicotinamideadenine dinucleotide phosphate|TPN|Triphosphopyridinenucleotide| + Hydroxychlorobactene

3842. R15887
   NADH|DPNH|Reducednicotinamide adenine dinucleotide| + Oxygen + H+ + 1',2'-Dihydrochlorobactene <=> H2O + NAD+|NAD|Nicotinamideadenine dinucleotide|DPN|Diphosphopyridinenucleotide|Nadide| + Hydroxychlorobactene

3843. R20154
   Oxygen + 2 H+ + 1',2'-Dihydrochlorobactene <=> H2O + Hydroxychlorobactene

3844. R42315
   UDP-glucose + Hydroxychlorobactene <=> UDP + Hydroxychlorobactene glucoside

3845. R18535
   2 NADPH + Oxygen + H+ + Hydroxychlorobactene glucoside ester <=> H2O + 2 NADP+|NADP|Nicotinamideadenine dinucleotide phosphate|beta-Nicotinamideadenine dinucleotide phosphate|TPN|Triphosphopyridinenucleotide| + Carboxylate + Hydroxychlorobactene glucoside

3846. R27834
   CoA|CoenzymeA|CoA-SH| + Hydroxychlorobactene glucoside ester <=> Acyl-CoA|Acylcoenzyme A| + Hydroxychlorobactene glucoside

3847. R28555
   Glutathione + Hydroxychlorobactene glucoside ester <=> S-Acylglutathione + Hydroxychlorobactene glucoside

3848. R28820
   sn-Glycerol 3-phosphate + Hydroxychlorobactene glucoside ester <=> 1-Acyl-sn-glycerol 3-phosphate + Hydroxychlorobactene glucoside

3849. R28821
   sn-Glycerol 3-phosphate + Hydroxychlorobactene glucoside ester <=> 2-Acyl-sn-glycerol 3-phosphate + Hydroxychlorobactene glucoside

3850. R28968
   Glycerone phosphate + Hydroxychlorobactene glucoside ester <=> Acylglycerone phosphate + Hydroxychlorobactene glucoside

3851. R29077
   Choline + Hydroxychlorobactene glucoside ester <=> Acylcholine + Hydroxychlorobactene glucoside

3852. R29285
   Glycerol + Hydroxychlorobactene glucoside ester <=> 2-Acylglycerol + Hydroxychlorobactene glucoside

3853. R29286
   Glycerol + Hydroxychlorobactene glucoside ester <=> 1-Acylglycerol + Hydroxychlorobactene glucoside

3854. R29434
   Methanol + Hydroxychlorobactene glucoside ester <=> Fatty acid methyl ester + Hydroxychlorobactene glucoside

3855. R29904
   Phosphatidylcholine + Hydroxychlorobactene glucoside <=> 1-Acyl-sn-glycero-3-phosphocholine + Hydroxychlorobactene glucoside ester

3856. R29905
   Phosphatidylcholine + Hydroxychlorobactene glucoside <=> 2-Acyl-sn-glycero-3-phosphocholine + Hydroxychlorobactene glucoside ester

3857. R30006
   Diacylglycerol + Hydroxychlorobactene glucoside <=> 1-Acylglycerol + Hydroxychlorobactene glucoside ester

3858. R30007
   Diacylglycerol + Hydroxychlorobactene glucoside <=> 2-Acylglycerol + Hydroxychlorobactene glucoside ester

3859. R30101
   Diacylglycerol + Hydroxychlorobactene glucoside ester <=> Triacylglycerol + Hydroxychlorobactene glucoside

3860. R30330
   Cholesterol + Hydroxychlorobactene glucoside ester <=> Cholesterol ester + Hydroxychlorobactene glucoside

3861. R30414
   Primary alcohol + Hydroxychlorobactene glucoside ester <=> Long-chain ester + Hydroxychlorobactene glucoside

3862. R30772
   CDP-diacylglycerol + Hydroxychlorobactene glucoside <=> CDP-acylglycerol + Hydroxychlorobactene glucoside ester

3863. R31529
   L-Carnitine + Hydroxychlorobactene glucoside ester <=> O-Acylcarnitine + Hydroxychlorobactene glucoside

3864. R31754
   Phosphatidylglycerol + Hydroxychlorobactene glucoside <=> Hydroxychlorobactene glucoside ester + 1-Acyl-sn-glycero-3-phosphoglycerol

3865. R31802
   Phosphatidylethanolamine + Hydroxychlorobactene glucoside <=> 1-Acyl-sn-glycero-3-phosphoethanolamine + Hydroxychlorobactene glucoside ester

3866. R31803
   Phosphatidylethanolamine + Hydroxychlorobactene glucoside <=> 2-Acyl-sn-glycero-3-phosphoethanolamine + Hydroxychlorobactene glucoside ester

3867. R31881
   Sterol + Hydroxychlorobactene glucoside ester <=> Steryl ester + Hydroxychlorobactene glucoside

3868. R31927
   Dolichol + Hydroxychlorobactene glucoside ester <=> Acyldolichol + Hydroxychlorobactene glucoside

3869. R32150
   Phosphatidate + Hydroxychlorobactene glucoside <=> 1-Acyl-sn-glycerol 3-phosphate + Hydroxychlorobactene glucoside ester

3870. R32151
   Phosphatidate + Hydroxychlorobactene glucoside <=> 2-Acyl-sn-glycerol 3-phosphate + Hydroxychlorobactene glucoside ester

3871. R32222
   Triacylglycerol + Hydroxychlorobactene glucoside <=> 1,3-Diacylglycerol + Hydroxychlorobactene glucoside ester

3872. R32275
   Ethanol + Hydroxychlorobactene glucoside ester <=> Long-chain-fatty-acyl ethyl ester + Hydroxychlorobactene glucoside

3873. R32492
   Retinol + Hydroxychlorobactene glucoside ester <=> Retinyl ester + Hydroxychlorobactene glucoside

3874. R32575
   CDP-glycerol + Hydroxychlorobactene glucoside ester <=> CDP-acylglycerol + Hydroxychlorobactene glucoside

3875. R33279
   Coniferyl alcohol + Hydroxychlorobactene glucoside ester <=> Hydroxychlorobactene glucoside + Coniferyl ester

3876. R33593
   sn-Glycero-3-phosphocholine + Hydroxychlorobactene glucoside ester <=> 2-Acyl-sn-glycero-3-phosphocholine + Hydroxychlorobactene glucoside

3877. R33594
   sn-Glycero-3-phosphocholine + Hydroxychlorobactene glucoside ester <=> 1-Acyl-sn-glycero-3-phosphocholine + Hydroxychlorobactene glucoside

3878. R33706
   Tropine + Hydroxychlorobactene glucoside ester <=> O-Acyltropine + Hydroxychlorobactene glucoside

3879. R34517
   Phospholipid + Hydroxychlorobactene glucoside <=> Lysophospholipid + Hydroxychlorobactene glucoside ester

3880. R34961
   Plasmenylcholine + Hydroxychlorobactene glucoside <=> 1-(1-Alkenyl)-sn-glycero-3-phosphocholine + Hydroxychlorobactene glucoside ester

3881. R35416
   1-Phosphatidyl-D-myo-inositol + Hydroxychlorobactene glucoside <=> 1-Acylglycerophosphoinositol + Hydroxychlorobactene glucoside ester

3882. R35480
   sn-Glycero-3-phospho-1-inositol + Hydroxychlorobactene glucoside ester <=> 1-Acylglycerophosphoinositol + Hydroxychlorobactene glucoside

3883. R35512
   sn-Glycero-3-phosphoethanolamine + Hydroxychlorobactene glucoside ester <=> 1-Acyl-sn-glycero-3-phosphoethanolamine + Hydroxychlorobactene glucoside

3884. R35513
   sn-Glycero-3-phosphoethanolamine + Hydroxychlorobactene glucoside ester <=> 2-Acyl-sn-glycero-3-phosphoethanolamine + Hydroxychlorobactene glucoside

3885. R36888
   1-Acylglycerol + Hydroxychlorobactene glucoside ester <=> 1,3-Diacylglycerol + Hydroxychlorobactene glucoside

3886. R37053
   Acyl phosphate + Hydroxychlorobactene glucoside <=> Orthophosphate + Hydroxychlorobactene glucoside ester

3887. R37590
   Ester + Hydroxychlorobactene glucoside <=> Alcohol + Hydroxychlorobactene glucoside ester

3888. R38090
   Phosphatidylserine + Hydroxychlorobactene glucoside <=> Hydroxychlorobactene glucoside ester + 1-Acyl-sn-glycero-3-phosphoserine

3889. R38091
   Phosphatidylserine + Hydroxychlorobactene glucoside <=> 2-Acyl-sn-glycero-3-phosphoserine + Hydroxychlorobactene glucoside ester

3890. R38145
   1-Alkyl-sn-glycerol + Hydroxychlorobactene glucoside ester <=> 1-Alkyl-2-acylglycerol + Hydroxychlorobactene glucoside

3891. R38277
   3beta-Hydroxysteroid + Hydroxychlorobactene glucoside ester <=> 3beta-Hydroxysteroid ester + Hydroxychlorobactene glucoside

3892. R38541
   5'-Acylphosphoinosine + Hydroxychlorobactene glucoside <=> IMP + Hydroxychlorobactene glucoside ester

3893. R38571
   5'-Acylphosphouridine + Hydroxychlorobactene glucoside <=> Xanthosine 5'-phosphate + Hydroxychlorobactene glucoside ester

3894. R38617
   Glycerophosphodiester + Hydroxychlorobactene glucoside ester <=> Lysophospholipid + Hydroxychlorobactene glucoside

3895. R38745
   Glycerophosphoglycerol + Hydroxychlorobactene glucoside ester <=> Hydroxychlorobactene glucoside + 1-Acyl-sn-glycero-3-phosphoglycerol

3896. R38764
   5'-Acylphosphoadenosine + Hydroxychlorobactene glucoside <=> AMP + Hydroxychlorobactene glucoside ester

3897. R38791
   1-Alkenyl-2-acylglycerol + Hydroxychlorobactene glucoside <=> 1-(1-Alkenyl)-sn-glycerol + Hydroxychlorobactene glucoside ester

3898. R19351
   2 NADPH + Oxygen + H+ + 1-Alkenyl-2-acylglycerol <=> H2O + 2 NADP+|NADP|Nicotinamideadenine dinucleotide phosphate|beta-Nicotinamideadenine dinucleotide phosphate|TPN|Triphosphopyridinenucleotide| + Carboxylate + 1-(1-Alkenyl)-sn-glycerol

3899. R28038
   CoA|CoenzymeA|CoA-SH| + 1-Alkenyl-2-acylglycerol <=> Acyl-CoA|Acylcoenzyme A| + 1-(1-Alkenyl)-sn-glycerol

3900. R28603
   Glutathione + 1-Alkenyl-2-acylglycerol <=> S-Acylglutathione + 1-(1-Alkenyl)-sn-glycerol

3901. R28918
   sn-Glycerol 3-phosphate + 1-Alkenyl-2-acylglycerol <=> 1-Acyl-sn-glycerol 3-phosphate + 1-(1-Alkenyl)-sn-glycerol

3902. R28919
   sn-Glycerol 3-phosphate + 1-Alkenyl-2-acylglycerol <=> 2-Acyl-sn-glycerol 3-phosphate + 1-(1-Alkenyl)-sn-glycerol

3903. R29026
   Glycerone phosphate + 1-Alkenyl-2-acylglycerol <=> Acylglycerone phosphate + 1-(1-Alkenyl)-sn-glycerol

3904. R29171
   Choline + 1-Alkenyl-2-acylglycerol <=> Acylcholine + 1-(1-Alkenyl)-sn-glycerol

3905. R29370
   Glycerol + 1-Alkenyl-2-acylglycerol <=> 2-Acylglycerol + 1-(1-Alkenyl)-sn-glycerol

3906. R29371
   Glycerol + 1-Alkenyl-2-acylglycerol <=> 1-Acylglycerol + 1-(1-Alkenyl)-sn-glycerol

3907. R29561
   Methanol + 1-Alkenyl-2-acylglycerol <=> Fatty acid methyl ester + 1-(1-Alkenyl)-sn-glycerol

3908. R29900
   Phosphatidylcholine + 1-(1-Alkenyl)-sn-glycerol <=> 1-Alkenyl-2-acylglycerol + 1-Acyl-sn-glycero-3-phosphocholine

3909. R29901
   Phosphatidylcholine + 1-(1-Alkenyl)-sn-glycerol <=> 1-Alkenyl-2-acylglycerol + 2-Acyl-sn-glycero-3-phosphocholine

3910. R30002
   Diacylglycerol + 1-(1-Alkenyl)-sn-glycerol <=> 1-Acylglycerol + 1-Alkenyl-2-acylglycerol

3911. R460
   NAD+|NAD|Nicotinamideadenine dinucleotide|DPN|Diphosphopyridinenucleotide|Nadide| + 1-Hydroxyalkyl-sn-glycerol <=> NADH|DPNH|Reducednicotinamide adenine dinucleotide| + H+ + 1-Acylglycerol

3912. R1221
   NADP+|NADP|Nicotinamideadenine dinucleotide phosphate|beta-Nicotinamideadenine dinucleotide phosphate|TPN|Triphosphopyridinenucleotide| + 1-Hydroxyalkyl-sn-glycerol <=> NADPH + H+ + 1-Acylglycerol

3913. R10632
   Hydrogen peroxide|H2O2|Oxydol| + 1-Hydroxyalkyl-sn-glycerol <=> 2 H2O + 1-Acylglycerol

3914. R18981
   2 NADPH + Oxygen + H+ + Diacylglycerol <=> H2O + 2 NADP+|NADP|Nicotinamideadenine dinucleotide phosphate|beta-Nicotinamideadenine dinucleotide phosphate|TPN|Triphosphopyridinenucleotide| + Carboxylate + 1-Acylglycerol

3915. R19165
   2 NADPH + Oxygen + H+ + 1-Acylglycerol <=> H2O + 2 NADP+|NADP|Nicotinamideadenine dinucleotide phosphate|beta-Nicotinamideadenine dinucleotide phosphate|TPN|Triphosphopyridinenucleotide| + Carboxylate + Glycerol

3916. R2299
   NADH|DPNH|Reducednicotinamide adenine dinucleotide| + H+ + 1-Dodecanoyl-sn-glycerol <=> NAD+|NAD|Nicotinamideadenine dinucleotide|DPN|Diphosphopyridinenucleotide|Nadide| + Glycerol + Dodecylaldehyde

3917. R2598
   NADPH + H+ + 1-Dodecanoyl-sn-glycerol <=> NADP+|NADP|Nicotinamideadenine dinucleotide phosphate|beta-Nicotinamideadenine dinucleotide phosphate|TPN|Triphosphopyridinenucleotide| + Glycerol + Dodecylaldehyde

3918. R10531
   Hydrogen peroxide|H2O2|Oxydol| + Glycerol <=> 2 H2O + D-Glyceraldehyde

3919. R3011
   NADH|DPNH|Reducednicotinamide adenine dinucleotide| + H+ + S-Methyl-1-thio-D-glycerate <=> NAD+|NAD|Nicotinamideadenine dinucleotide|DPN|Diphosphopyridinenucleotide|Nadide| + Methanethiol + D-Glyceraldehyde

3920. R283
   NADH|DPNH|Reducednicotinamide adenine dinucleotide| + H+ + Aminoacetaldehyde <=> NAD+|NAD|Nicotinamideadenine dinucleotide|DPN|Diphosphopyridinenucleotide|Nadide| + Ethanolamine

3921. R1061
   NADPH + H+ + Aminoacetaldehyde <=> NADP+|NADP|Nicotinamideadenine dinucleotide phosphate|beta-Nicotinamideadenine dinucleotide phosphate|TPN|Triphosphopyridinenucleotide| + Ethanolamine

3922. R6853
   H2O + NAD+|NAD|Nicotinamideadenine dinucleotide|DPN|Diphosphopyridinenucleotide|Nadide| + Diethanolamine <=> NADH|DPNH|Reducednicotinamide adenine dinucleotide| + H+ + Ethanolamine + Glycolaldehyde

3923. R7066
   H2O + NAD+|NAD|Nicotinamideadenine dinucleotide|DPN|Diphosphopyridinenucleotide|Nadide| + Ethanolamine <=> NADH|DPNH|Reducednicotinamide adenine dinucleotide| + Ammonia + H+ + Glycolaldehyde

3924. R6852
   H2O + NAD+|NAD|Nicotinamideadenine dinucleotide|DPN|Diphosphopyridinenucleotide|Nadide| + Triethanolamine <=> NADH|DPNH|Reducednicotinamide adenine dinucleotide| + H+ + Glycolaldehyde + Diethanolamine

3925. R6880
   H2O + NAD+|NAD|Nicotinamideadenine dinucleotide|DPN|Diphosphopyridinenucleotide|Nadide| + Miglitol <=> NADH|DPNH|Reducednicotinamide adenine dinucleotide| + H+ + Glycolaldehyde + Deoxymannojirimycin

3926. R6894
   H2O + NAD+|NAD|Nicotinamideadenine dinucleotide|DPN|Diphosphopyridinenucleotide|Nadide| + Porritoxin <=> NADH|DPNH|Reducednicotinamide adenine dinucleotide| + H+ + Glycolaldehyde + Zinnimidine

3927. R7016
   H2O + NAD+|NAD|Nicotinamideadenine dinucleotide|DPN|Diphosphopyridinenucleotide|Nadide| + 2-(1-Aziridinyl)ethanol <=> NADH|DPNH|Reducednicotinamide adenine dinucleotide| + H+ + Glycolaldehyde + Aziridine

3928. R7017
   H2O + NAD+|NAD|Nicotinamideadenine dinucleotide|DPN|Diphosphopyridinenucleotide|Nadide| + HC Red No. 3 <=> NADH|DPNH|Reducednicotinamide adenine dinucleotide| + H+ + Glycolaldehyde + 1,4-Diamino-2-nitrobenzene

3929. R7577
   H2O + NADP+|NADP|Nicotinamideadenine dinucleotide phosphate|beta-Nicotinamideadenine dinucleotide phosphate|TPN|Triphosphopyridinenucleotide| + HC Red No. 3 <=> NADPH + H+ + Glycolaldehyde + 1,4-Diamino-2-nitrobenzene

3930. R8492
   H2O + Oxygen + HC Red No. 3 <=> Hydrogen peroxide|H2O2|Oxydol| + Glycolaldehyde + 1,4-Diamino-2-nitrobenzene

3931. R9958
   H2O + FAD + HC Red No. 3 <=> Glycolaldehyde + FADH2 + 1,4-Diamino-2-nitrobenzene

3932. R10208
   3 NADH|DPNH|Reducednicotinamide adenine dinucleotide| + 3 H+ + 2,4-Dinitroaniline <=> 2 H2O + 3 NAD+|NAD|Nicotinamideadenine dinucleotide|DPN|Diphosphopyridinenucleotide|Nadide| + 1,4-Diamino-2-nitrobenzene

3933. R18814
   2 NADPH + Oxygen + H+ + 1,4-Diamino-2-nitrobenzene <=> H2O + 2 NADP+|NADP|Nicotinamideadenine dinucleotide phosphate|beta-Nicotinamideadenine dinucleotide phosphate|TPN|Triphosphopyridinenucleotide| + Ammonia + 4-Amino-2-nitrophenol

3934. R10242
   3 NADH|DPNH|Reducednicotinamide adenine dinucleotide| + 3 H+ + 2,4-Dinitrophenol <=> 2 H2O + 3 NAD+|NAD|Nicotinamideadenine dinucleotide|DPN|Diphosphopyridinenucleotide|Nadide| + 4-Amino-2-nitrophenol

3935. R18807
   2 NADPH + Oxygen + H+ + 4-Amino-2-nitrophenol <=> H2O + 2 NADP+|NADP|Nicotinamideadenine dinucleotide phosphate|beta-Nicotinamideadenine dinucleotide phosphate|TPN|Triphosphopyridinenucleotide| + Nitrite + 4-Aminocatechol

3936. R10240
   3 NADH|DPNH|Reducednicotinamide adenine dinucleotide| + 3 H+ + 4-Nitrocatechol <=> 2 H2O + 3 NAD+|NAD|Nicotinamideadenine dinucleotide|DPN|Diphosphopyridinenucleotide|Nadide| + 4-Aminocatechol

3937. R12634
   NADH|DPNH|Reducednicotinamide adenine dinucleotide| + Oxygen + H+ + 4-Chloroaniline <=> NAD+|NAD|Nicotinamideadenine dinucleotide|DPN|Diphosphopyridinenucleotide|Nadide| + Cl- + 4-Aminocatechol

3938. R12644
   NADH|DPNH|Reducednicotinamide adenine dinucleotide| + Oxygen + H+ + para-Phenylenediamine <=> NAD+|NAD|Nicotinamideadenine dinucleotide|DPN|Diphosphopyridinenucleotide|Nadide| + Ammonia + 4-Aminocatechol

3939. R12653
   NADH|DPNH|Reducednicotinamide adenine dinucleotide| + Oxygen + H+ + Phenylenediamine <=> NAD+|NAD|Nicotinamideadenine dinucleotide|DPN|Diphosphopyridinenucleotide|Nadide| + Ammonia + 4-Aminocatechol

3940. R12674
   NADH|DPNH|Reducednicotinamide adenine dinucleotide| + Oxygen + H+ + 4-Aminobenzenesulfonate <=> NAD+|NAD|Nicotinamideadenine dinucleotide|DPN|Diphosphopyridinenucleotide|Nadide| + Sulfite + 4-Aminocatechol

3941. R12675
   NAD+|NAD|Nicotinamideadenine dinucleotide|DPN|Diphosphopyridinenucleotide|Nadide| + Sulfite + 4-Aminocatechol <=> NADH|DPNH|Reducednicotinamide adenine dinucleotide| + Oxygen + H+ + Metanilic acid

3942. R284
   NADH|DPNH|Reducednicotinamide adenine dinucleotide| + H+ + UDP-L-Ara4O <=> NAD+|NAD|Nicotinamideadenine dinucleotide|DPN|Diphosphopyridinenucleotide|Nadide| + UDP-D-xylose

3943. R1062
   NADPH + H+ + UDP-L-Ara4O <=> NADP+|NADP|Nicotinamideadenine dinucleotide phosphate|beta-Nicotinamideadenine dinucleotide phosphate|TPN|Triphosphopyridinenucleotide| + UDP-D-xylose

3944. R23495
   S-Adenosyl-L-methionine|S-Adenosylmethionine|AdoMet|SAM| + UDP-D-xylose <=> S-Adenosyl-L-homocysteine|S-Adenosylhomocysteine| + H+ + UDP-L-rhamnose

3945. R391
   NADH|DPNH|Reducednicotinamide adenine dinucleotide| + H+ + UDP-4-dehydro-6-deoxy-D-glucose <=> NAD+|NAD|Nicotinamideadenine dinucleotide|DPN|Diphosphopyridinenucleotide|Nadide| + UDP-L-rhamnose

3946. R1171
   NADPH + H+ + UDP-4-dehydro-6-deoxy-D-glucose <=> NADP+|NADP|Nicotinamideadenine dinucleotide phosphate|beta-Nicotinamideadenine dinucleotide phosphate|TPN|Triphosphopyridinenucleotide| + UDP-L-rhamnose

3947. R14494
   NADPH + Oxygen + H+ + UDP-L-rhamnose <=> H2O + NADP+|NADP|Nicotinamideadenine dinucleotide phosphate|beta-Nicotinamideadenine dinucleotide phosphate|TPN|Triphosphopyridinenucleotide| + UDP-glucose

3948. R1033
   NADPH + H+ + UDP-3-ketoglucose <=> NADP+|NADP|Nicotinamideadenine dinucleotide phosphate|beta-Nicotinamideadenine dinucleotide phosphate|TPN|Triphosphopyridinenucleotide| + UDP-glucose

3949. R14273
   NADPH + Oxygen + H+ + UDP-2-deoxyglucose <=> H2O + NADP+|NADP|Nicotinamideadenine dinucleotide phosphate|beta-Nicotinamideadenine dinucleotide phosphate|TPN|Triphosphopyridinenucleotide| + UDP-glucose

3950. R16569
   NADH|DPNH|Reducednicotinamide adenine dinucleotide| + Oxygen + H+ + UDP-L-rhamnose <=> H2O + NAD+|NAD|Nicotinamideadenine dinucleotide|DPN|Diphosphopyridinenucleotide|Nadide| + UDP-glucose

3951. R16690
   NADH|DPNH|Reducednicotinamide adenine dinucleotide| + Oxygen + H+ + UDP-2-deoxyglucose <=> H2O + NAD+|NAD|Nicotinamideadenine dinucleotide|DPN|Diphosphopyridinenucleotide|Nadide| + UDP-glucose

3952. R20440
   Oxygen + 2 H+ + UDP-2-deoxyglucose <=> H2O + UDP-glucose

3953. R22013
   NADH|DPNH|Reducednicotinamide adenine dinucleotide| + UDP-glucose + H+ <=> H2O + NAD+|NAD|Nicotinamideadenine dinucleotide|DPN|Diphosphopyridinenucleotide|Nadide| + UDP-L-rhamnose

3954. R25397
   S-Adenosyl-L-methionine|S-Adenosylmethionine|AdoMet|SAM| + UDP-D-xylose <=> S-Adenosyl-L-homocysteine|S-Adenosylhomocysteine| + UDP-L-rhamnose

3955. R43141
   UDP + Mycinamicin VI <=> UDP-L-rhamnose + Mycinamicin VII

3956. R13548
   NADPH + Oxygen + H+ + Mycinamicin VIII <=> H2O + NADP+|NADP|Nicotinamideadenine dinucleotide phosphate|beta-Nicotinamideadenine dinucleotide phosphate|TPN|Triphosphopyridinenucleotide| + Mycinamicin VII

3957. R15865
   NADH|DPNH|Reducednicotinamide adenine dinucleotide| + Oxygen + H+ + Mycinamicin VIII <=> H2O + NAD+|NAD|Nicotinamideadenine dinucleotide|DPN|Diphosphopyridinenucleotide|Nadide| + Mycinamicin VII

3958. R21863
   H2O + NAD+|NAD|Nicotinamideadenine dinucleotide|DPN|Diphosphopyridinenucleotide|Nadide| + Mycinamicin VIII <=> NADH|DPNH|Reducednicotinamide adenine dinucleotide| + H+ + Mycinamicin VII

3959. R43371
   GDP + Mycinamicin VI <=> GDP-L-fucose + Mycinamicin VII

3960. R44278
   dTDP + Mycinamicin VI <=> dTDP-6-deoxy-beta-L-talose + Mycinamicin VII

3961. R63301
   Orthophosphate + Mycinamicin VI <=> L-Fucose 1-phosphate + Mycinamicin VII

3962. R65156
   D-Glucose + Mycinamicin VI <=> Robinobiose + Mycinamicin VII

3963. R105631
   1,4-beta-D-Galactosyl-(alpha-1,3-L-fucosyl)-N-acetyl-D-glucosaminyl-R + Mycinamicin VII <=> beta-D-Galactosyl-(1->4)-beta-N-acetyl-D-glucosaminyl-R + Mycinamicin VI

3964. R23068
   S-Adenosyl-L-methionine|S-Adenosylmethionine|AdoMet|SAM| + Mycinamicin VI <=> S-Adenosyl-L-homocysteine|S-Adenosylhomocysteine| + H+ + Mycinamicin III

3965. R23067
   S-Adenosyl-L-methionine|S-Adenosylmethionine|AdoMet|SAM| + Mycinamicin III <=> S-Adenosyl-L-homocysteine|S-Adenosylhomocysteine| + H+ + Mycinamicin IV

3966. R13869
   NADPH + Oxygen + H+ + Mycinamicin IV <=> H2O + NADP+|NADP|Nicotinamideadenine dinucleotide phosphate|beta-Nicotinamideadenine dinucleotide phosphate|TPN|Triphosphopyridinenucleotide| + Mycinamicin V

3967. R16097
   NADH|DPNH|Reducednicotinamide adenine dinucleotide| + Oxygen + H+ + Mycinamicin IV <=> H2O + NAD+|NAD|Nicotinamideadenine dinucleotide|DPN|Diphosphopyridinenucleotide|Nadide| + Mycinamicin V

3968. R17338
   NADPH + Oxygen + H+ + Mycinamicin V <=> H2O + NADP+|NADP|Nicotinamideadenine dinucleotide phosphate|beta-Nicotinamideadenine dinucleotide phosphate|TPN|Triphosphopyridinenucleotide| + Mycinamicin II

3969. R13868
   NADPH + Oxygen + H+ + Mycinamicin I <=> H2O + NADP+|NADP|Nicotinamideadenine dinucleotide phosphate|beta-Nicotinamideadenine dinucleotide phosphate|TPN|Triphosphopyridinenucleotide| + Mycinamicin II

3970. R16096
   NADH|DPNH|Reducednicotinamide adenine dinucleotide| + Oxygen + H+ + Mycinamicin I <=> H2O + NAD+|NAD|Nicotinamideadenine dinucleotide|DPN|Diphosphopyridinenucleotide|Nadide| + Mycinamicin II

3971. R17507
   NADH|DPNH|Reducednicotinamide adenine dinucleotide| + Oxygen + H+ + Mycinamicin V <=> H2O + NAD+|NAD|Nicotinamideadenine dinucleotide|DPN|Diphosphopyridinenucleotide|Nadide| + Mycinamicin II

3972. R20627
   H2O + Mycinamicin II <=> Oxygen + 2 H+ + Mycinamicin I

3973. R17337
   NADPH + Oxygen + H+ + Mycinamicin IV <=> H2O + NADP+|NADP|Nicotinamideadenine dinucleotide phosphate|beta-Nicotinamideadenine dinucleotide phosphate|TPN|Triphosphopyridinenucleotide| + Mycinamicin I

3974. R17506
   NADH|DPNH|Reducednicotinamide adenine dinucleotide| + Oxygen + H+ + Mycinamicin IV <=> H2O + NAD+|NAD|Nicotinamideadenine dinucleotide|DPN|Diphosphopyridinenucleotide|Nadide| + Mycinamicin I

3975. R285
   NAD+|NAD|Nicotinamideadenine dinucleotide|DPN|Diphosphopyridinenucleotide|Nadide| + D-Glucuronate <=> NADH|DPNH|Reducednicotinamide adenine dinucleotide| + H+ + D-Glucaro-1,5-lactone

3976. R294
   NADH|DPNH|Reducednicotinamide adenine dinucleotide| + H+ + 5'-Oxoinosine <=> NAD+|NAD|Nicotinamideadenine dinucleotide|DPN|Diphosphopyridinenucleotide|Nadide| + Inosine

3977. R1014
   NADPH + H+ + 5'-Oxoinosine <=> NADP+|NADP|Nicotinamideadenine dinucleotide phosphate|beta-Nicotinamideadenine dinucleotide phosphate|TPN|Triphosphopyridinenucleotide| + Inosine

3978. R1679
   NADH|DPNH|Reducednicotinamide adenine dinucleotide| + H+ + Xanthosine <=> H2O + NAD+|NAD|Nicotinamideadenine dinucleotide|DPN|Diphosphopyridinenucleotide|Nadide| + Inosine

3979. R1737
   NADPH + H+ + Xanthosine <=> H2O + NADP+|NADP|Nicotinamideadenine dinucleotide phosphate|beta-Nicotinamideadenine dinucleotide phosphate|TPN|Triphosphopyridinenucleotide| + Inosine

3980. R1783
   2 NADH|DPNH|Reducednicotinamide adenine dinucleotide| + 2 H+ + 9-Riburonosylhypoxanthine <=> H2O + 2 NAD+|NAD|Nicotinamideadenine dinucleotide|DPN|Diphosphopyridinenucleotide|Nadide| + Inosine

3981. R2116
   NAD+|NAD|Nicotinamideadenine dinucleotide|DPN|Diphosphopyridinenucleotide|Nadide| + 6-Hydroxyl-1,6-dihydropurine ribonucleoside <=> NADH|DPNH|Reducednicotinamide adenine dinucleotide| + H+ + Inosine

3982. R2127
   NADP+|NADP|Nicotinamideadenine dinucleotide phosphate|beta-Nicotinamideadenine dinucleotide phosphate|TPN|Triphosphopyridinenucleotide| + 6-Hydroxyl-1,6-dihydropurine ribonucleoside <=> NADPH + H+ + Inosine

3983. R8587
   H2O + Oxygen + Inosine <=> Hydrogen peroxide|H2O2|Oxydol| + Hypoxanthine + D-Arabinono-1,4-lactone

3984. R8919
   H2O + Oxygen + Deoxyinosine <=> Hydrogen peroxide|H2O2|Oxydol| + Hypoxanthine + Deoxyribonolactone

3985. R9106
   H2O + Oxygen + 5-Fluorodeoxyuridine <=> Hydrogen peroxide|H2O2|Oxydol| + Deoxyribonolactone + 5-FU

3986. R14771
   H2O + NADP+|NADP|Nicotinamideadenine dinucleotide phosphate|beta-Nicotinamideadenine dinucleotide phosphate|TPN|Triphosphopyridinenucleotide| + D-Arabinono-1,4-lactone <=> NADPH + Oxygen + H+ + Deoxyribonolactone

3987. R16904
   H2O + NAD+|NAD|Nicotinamideadenine dinucleotide|DPN|Diphosphopyridinenucleotide|Nadide| + D-Arabinono-1,4-lactone <=> NADH|DPNH|Reducednicotinamide adenine dinucleotide| + Oxygen + H+ + Deoxyribonolactone

3988. R20519
   Oxygen + 2 H+ + Deoxyribonolactone <=> H2O + D-Arabinono-1,4-lactone

3989. R1050
   NADP+|NADP|Nicotinamideadenine dinucleotide phosphate|beta-Nicotinamideadenine dinucleotide phosphate|TPN|Triphosphopyridinenucleotide| + D-Ribose <=> NADPH + H+ + D-Arabinono-1,4-lactone

3990. R6126
   NADH|DPNH|Reducednicotinamide adenine dinucleotide| + H+ + Dehydro-D-arabinono-1,4-lactone <=> NAD+|NAD|Nicotinamideadenine dinucleotide|DPN|Diphosphopyridinenucleotide|Nadide| + D-Arabinono-1,4-lactone

3991. R296
   NADH|DPNH|Reducednicotinamide adenine dinucleotide| + H+ + Oxalosuccinate <=> NAD+|NAD|Nicotinamideadenine dinucleotide|DPN|Diphosphopyridinenucleotide|Nadide| + Isocitrate

3992. R2467
   NADH|DPNH|Reducednicotinamide adenine dinucleotide| + H+ + 2-Caffeoylisocitrate <=> NAD+|NAD|Nicotinamideadenine dinucleotide|DPN|Diphosphopyridinenucleotide|Nadide| + Isocitrate + Caffeic aldehyde

3993. R2768
   NADPH + H+ + 2-Caffeoylisocitrate <=> NADP+|NADP|Nicotinamideadenine dinucleotide phosphate|beta-Nicotinamideadenine dinucleotide phosphate|TPN|Triphosphopyridinenucleotide| + Isocitrate + Caffeic aldehyde

3994. R10555
   Hydrogen peroxide|H2O2|Oxydol| + Isocitrate <=> 2 H2O + Oxalosuccinate

3995. R11585
   NADH|DPNH|Reducednicotinamide adenine dinucleotide| + Oxygen + H+ + Oxalosuccinate <=> H2O + NAD+|NAD|Nicotinamideadenine dinucleotide|DPN|Diphosphopyridinenucleotide|Nadide| + Oxaloacetate + Glyoxylate

3996. R297
   NADH|DPNH|Reducednicotinamide adenine dinucleotide| + H+ + GDP-4-dehydro-6-deoxy-D-mannose <=> NAD+|NAD|Nicotinamideadenine dinucleotide|DPN|Diphosphopyridinenucleotide|Nadide| + GDP-L-fucose

3997. R298
   NADH|DPNH|Reducednicotinamide adenine dinucleotide| + H+ + 3-Dehydro-L-gulonate 6-phosphate <=> NAD+|NAD|Nicotinamideadenine dinucleotide|DPN|Diphosphopyridinenucleotide|Nadide| + 6-Phospho-D-gluconate

3998. R300
   NADH|DPNH|Reducednicotinamide adenine dinucleotide| + H+ + Thiamine aldehyde <=> NAD+|NAD|Nicotinamideadenine dinucleotide|DPN|Diphosphopyridinenucleotide|Nadide| + Thiamine

3999. R301
   NADH|DPNH|Reducednicotinamide adenine dinucleotide| + H+ + L-Arabinose <=> NAD+|NAD|Nicotinamideadenine dinucleotide|DPN|Diphosphopyridinenucleotide|Nadide| + Xylitol

4000. R303
   NADH|DPNH|Reducednicotinamide adenine dinucleotide| + H+ + Galactose <=> NAD+|NAD|Nicotinamideadenine dinucleotide|DPN|Diphosphopyridinenucleotide|Nadide| + Mannitol

4001. R304
   NADH|DPNH|Reducednicotinamide adenine dinucleotide| + H+ + Sorbose <=> NAD+|NAD|Nicotinamideadenine dinucleotide|DPN|Diphosphopyridinenucleotide|Nadide| + Mannitol

4002. R305
   NADH|DPNH|Reducednicotinamide adenine dinucleotide| + H+ + (-)-Menthone <=> NAD+|NAD|Nicotinamideadenine dinucleotide|DPN|Diphosphopyridinenucleotide|Nadide| + (-)-Menthol

4003. R308
   NADH|DPNH|Reducednicotinamide adenine dinucleotide| + H+ + 5-Dehydroshikimate <=> NAD+|NAD|Nicotinamideadenine dinucleotide|DPN|Diphosphopyridinenucleotide|Nadide| + Shikimate

4004. R312
   NADH|DPNH|Reducednicotinamide adenine dinucleotide| + H+ + 2-Dehydropantoate <=> NAD+|NAD|Nicotinamideadenine dinucleotide|DPN|Diphosphopyridinenucleotide|Nadide| + (R)-Pantoate

4005. R318
   NADH|DPNH|Reducednicotinamide adenine dinucleotide| + H+ + Aldosterone <=> NAD+|NAD|Nicotinamideadenine dinucleotide|DPN|Diphosphopyridinenucleotide|Nadide| + 18-Hydroxycorticosterone

4006. R319
   NADH|DPNH|Reducednicotinamide adenine dinucleotide| + H+ + 2-trans,6-trans-Farnesal <=> NAD+|NAD|Nicotinamideadenine dinucleotide|DPN|Diphosphopyridinenucleotide|Nadide| + (2E,6E)-Farnesol

4007. R322
   NADH|DPNH|Reducednicotinamide adenine dinucleotide| + H+ + 2-Methyl-3-oxopropanoate <=> NAD+|NAD|Nicotinamideadenine dinucleotide|DPN|Diphosphopyridinenucleotide|Nadide| + 3-Hydroxy-2-methylpropanoate

4008. R1133
   NADPH + H+ + 2-Methyl-3-oxopropanoate <=> NADP+|NADP|Nicotinamideadenine dinucleotide phosphate|beta-Nicotinamideadenine dinucleotide phosphate|TPN|Triphosphopyridinenucleotide| + 3-Hydroxy-2-methylpropanoate

4009. R10520
   Hydrogen peroxide|H2O2|Oxydol| + 3-Hydroxy-2-methylpropanoate <=> 2 H2O + 2-Methyl-3-oxopropanoate

4010. R1615
   2-Methyl-3-oxopropanoate <=> CO2 + Propanal

4011. R2131
   NAD+|NAD|Nicotinamideadenine dinucleotide|DPN|Diphosphopyridinenucleotide|Nadide| + Orthophosphate + Propanal <=> NADH|DPNH|Reducednicotinamide adenine dinucleotide| + H+ + Propanoyl phosphate

4012. R2513
   NADP+|NADP|Nicotinamideadenine dinucleotide phosphate|beta-Nicotinamideadenine dinucleotide phosphate|TPN|Triphosphopyridinenucleotide| + Orthophosphate + Propanal <=> NADPH + H+ + Propanoyl phosphate

4013. R11701
   NADH|DPNH|Reducednicotinamide adenine dinucleotide| + Oxygen + H+ + 2-Methylpropanoyl phosphate <=> H2O + NAD+|NAD|Nicotinamideadenine dinucleotide|DPN|Diphosphopyridinenucleotide|Nadide| + Formaldehyde + Propanoyl phosphate

4014. R19286
   2 NADPH + Oxygen + H+ + Propanoyl phosphate <=> H2O + 2 NADP+|NADP|Nicotinamideadenine dinucleotide phosphate|beta-Nicotinamideadenine dinucleotide phosphate|TPN|Triphosphopyridinenucleotide| + Orthophosphate + Propanoate

4015. R11845
   Oxygen + 2-Oxobutanoate + Sulfoacetate <=> CO2 + Glyoxylate + Sulfite + Propanoate

4016. R11911
   Oxygen + 2-Oxobutanoate + Alkanesulfonate <=> CO2 + Aldehyde + Sulfite + Propanoate

4017. R11977
   Oxygen + 2-Oxobutanoate + L-Homocysteic acid <=> CO2 + Sulfite + Propanoate + L-Aspartate 4-semialdehyde

4018. R12043
   Oxygen + 2-Oxobutanoate + (R)-2,3-Dihydroxypropane-1-sulfonate <=> CO2 + Sulfite + Propanoate + D-Glyceraldehyde

4019. R12109
   Oxygen + 2-Oxobutanoate + Sulfoquinovose <=> CO2 + Sulfite + Propanoate + D-galacto-Hexodialdose

4020. R12175
   Oxygen + 2-Oxobutanoate + Taurine <=> CO2 + Sulfite + Propanoate + Aminoacetaldehyde

4021. R12241
   Oxygen + 2-Oxobutanoate + L-Cysteate <=> CO2 + Sulfite + Propanoate + 2-Aminomalonate semialdehyde

4022. R12307
   Oxygen + 2-Oxobutanoate + Sulfoacetaldehyde <=> CO2 + Sulfite + Propanoate + Glyoxal

4023. R7409
   H2O + NADP+|NADP|Nicotinamideadenine dinucleotide phosphate|beta-Nicotinamideadenine dinucleotide phosphate|TPN|Triphosphopyridinenucleotide| + Aminoacetaldehyde <=> NADPH + Ammonia + H+ + Glyoxal

4024. R8976
   H2O + Oxygen + Aminoacetaldehyde <=> Ammonia + Hydrogen peroxide|H2O2|Oxydol| + Glyoxal

4025. R10552
   Hydrogen peroxide|H2O2|Oxydol| + Glycolaldehyde <=> 2 H2O + Glyoxal

4026. R10987
   Oxygen + cis,cis-4-Hydroxymuconic semialdehyde <=> Fumarate + Glyoxal

4027. R10991
   Oxygen + 14'-apo-beta-Carotenal <=> Retinal + Glyoxal

4028. R10994
   Oxygen + 3-Methyl-2-butenal <=> Acetone + Glyoxal

4029. R11000
   Oxygen + (E)-2-Hexenal <=> Butanal + Glyoxal

4030. R11010
   Oxygen + p-Methoxycinnamaldehyde <=> p-Anisaldehyde + Glyoxal

4031. R11012
   Oxygen + Caffeic aldehyde <=> Glyoxal + 3,4-Dihydroxybenzaldehyde

4032. R11021
   Oxygen + Abscisic aldehyde <=> Dehydrovomifoliol + Glyoxal

4033. R11034
   Oxygen + Traumatin <=> 10-Oxodecanoate + Glyoxal

4034. R11047
   Oxygen + 2,4-Hexadienal <=> Glyoxal + Crotonaldehyde

4035. R11048
   Oxygen + Crotonaldehyde <=> Acetaldehyde + Glyoxal

4036. R11077
   Oxygen + Retinal <=> Glyoxal + 13-Apo-beta-carotenone

4037. R11085
   Oxygen + Geranial <=> Sulcatone + Glyoxal

4038. R11087
   Oxygen + Cinnamaldehyde <=> Aromatic aldehyde + Glyoxal

4039. R11101
   Oxygen + Coniferyl aldehyde <=> 4-Hydroxy-3-methoxy-benzaldehyde + Glyoxal

4040. R11120
   Oxygen + 4-Hydroxycinnamyl aldehyde <=> 4-Hydroxybenzaldehyde + Glyoxal

4041. R11192
   NADH|DPNH|Reducednicotinamide adenine dinucleotide| + Oxygen + H+ + 3-Methylbutanal <=> H2O + NAD+|NAD|Nicotinamideadenine dinucleotide|DPN|Diphosphopyridinenucleotide|Nadide| + Glyoxal + Propane

4042. R11594
   NADH|DPNH|Reducednicotinamide adenine dinucleotide| + Oxygen + H+ + 2-(Hydroxymethyl)-4-oxobutanoate <=> H2O + NAD+|NAD|Nicotinamideadenine dinucleotide|DPN|Diphosphopyridinenucleotide|Nadide| + 3-Hydroxypropanoate + Glyoxal

4043. R11608
   NADH|DPNH|Reducednicotinamide adenine dinucleotide| + Oxygen + H+ + Betaine aldehyde <=> H2O + NAD+|NAD|Nicotinamideadenine dinucleotide|DPN|Diphosphopyridinenucleotide|Nadide| + Trimethylamine + Glyoxal

4044. R11620
   NADH|DPNH|Reducednicotinamide adenine dinucleotide| + Oxygen + H+ + Pregnan-21-al <=> H2O + NAD+|NAD|Nicotinamideadenine dinucleotide|DPN|Diphosphopyridinenucleotide|Nadide| + 5alpha-Androstane + Glyoxal

4045. R12296
   Oxygen + Sulfoacetaldehyde + 2-Oxodecanoic acid <=> CO2 + Sulfite + Nonanoic acid + Glyoxal

4046. R12297
   Oxygen + Sulfoacetaldehyde + 2-Oxopimelate <=> CO2 + Sulfite + Adipate + Glyoxal

4047. R12298
   Oxygen + Sulfoacetaldehyde + 2-Oxosuberate <=> CO2 + Sulfite + Pimelate + Glyoxal

4048. R12299
   Oxygen + Sulfoacetaldehyde + 2-Oxo-4-phenylbutyric acid <=> CO2 + Sulfite + Phenylpropanoate + Glyoxal

4049. R12300
   Oxygen + Sulfoacetaldehyde + 2-Oxo-3-(5-oxofuran-2-ylidene)propanoate <=> CO2 + Sulfite + cis-4-Carboxymethylenebut-2-en-4-olide + Glyoxal

4050. R12301
   Oxygen + Oxaloacetate + Sulfoacetaldehyde <=> CO2 + Sulfite + Malonate + Glyoxal

4051. R12302
   Oxygen + 2-Oxoglutarate + Sulfoacetaldehyde <=> CO2 + Succinate + Sulfite + Glyoxal

4052. R12303
   Oxygen + 3-Methyl-2-oxobutanoic acid + Sulfoacetaldehyde <=> CO2 + Sulfite + 2-Methylpropanoate + Glyoxal